One subsystem of Path2Models BMID000000142110, a genome-scale metabolic model of Aggregatibacter actinomycetemcomitans D7S-1: 4 reactions and 2 genes.
The model assigns no subsystems; reactions are grouped by the KEGG pathway of their KEGG reaction, so a group may be only a fragment of its pathway. Arrows are two-way because the pipeline did not curate directions.

- 2 5'-deoxyadenosine + 2 L-methionine zwitterion + a [lipoyl-carrier protein] N6-lipoyl-L-lysine <-> 2 S-adenosyl-L-methionine + Protein N6-(octanoyl)lysine + 2 a sulfur acceptor in the intracellular. protein N6-(octanoyl)lysine:sulfur sulfurtransferase (EC 2.8.1.8), encoded by D7S_01200.
- apoprotein + octanoyl-[acyl-carrier protein] <-> Protein N6-(octanoyl)lysine + holo-[acyl-carrier protein] in the intracellular. octanoyl-[acp]:protein N6-octanoyltransferase (EC 2.3.1.181), encoded by D7S_01199.
- holo-[acyl-carrier protein] + a [lipoyl-carrier protein] N6-lipoyl-L-lysine <-> Lipoyl-[acp] + apoprotein in the intracellular. lipoyl-[acp]:protein N6-lipoyltransferase (EC 2.3.1.181), encoded by D7S_01199.
- 2 5'-deoxyadenosine + 2 L-methionine zwitterion + Lipoyl-[acp] <-> 2 S-adenosyl-L-methionine + 2 a sulfur acceptor + octanoyl-[acyl-carrier protein] in the intracellular. octanoyl-[acp]:sulfur sulfurtransferase (EC 2.8.1.8), encoded by D7S_01200.

Genes: D7S_01200, D7S_01199

Subsystem: Lipoic acid metabolism